coreModel_gimme (diCenzo-GC/Tn-Core): Purine metabolism
Organism: an organism or community that the file does not name
34 reactions and 23 genes.
The model file names no subsystems; reactions are grouped by the subsystem or pathway that their identifiers have in BiGG, VMH, KEGG or MetaCyc, so a group may be only a fragment of its pathway.

1. Deoxyguanosine:orthophosphate ribosyltransferase (rxn01446_c0), EC 2.4.2.1, 2.4.2.4
   H+ + Phosphate + Deoxyguanosine <-> Guanine + deoxyribose-1-phosphate  (cytosol)
   Genes: smc00850
   Note: PROTEIN_ASSOCIATION:(smc00850 or deoD);KEGG_RID:R01969;PROTEIN_CLASS:2.4.2.4

2. guanosine:orthophosphate ribosyltransferase (rxn01548_c0), EC 2.4.2.1, 2.4.2.15
   H+ + Phosphate + Guanosine <-> Guanine + Ribose 1-phosphate  (cytosol)
   Genes: smc00850
   Note: PROTEIN_ASSOCIATION:(smc00850 or deoD);KEGG_RID:R02147;PROTEIN_CLASS:2.4.2.15

3. Xanthosine:orthophosphate ribosyltransferase (rxn01649_c0), EC 2.4.2.-, 2.4.2.1
   H+ + Phosphate + Xanthosine <-> Ribose 1-phosphate + XAN  (cytosol)
   Genes: smc00850
   Note: PROTEIN_ASSOCIATION:(smc00850 or deoD);KEGG_RID:R02297;PROTEIN_CLASS:2.4.2.1

4. Adenosine:orthophosphate ribosyltransferase (rxn01138_c0), EC 2.4.2.1
   H+ + Phosphate + Adenosine <-> Adenine + Ribose 1-phosphate  (cytosol)
   Genes: smc00850
   Note: PROTEIN_ASSOCIATION:(smc00850 or deoD);KEGG_RID:R01561;PROTEIN_CLASS:2.4.2.1

5. AMP phosphoribohydrolase (rxn00131_c0), EC 3.2.2.4
   H2O + AMP <-> Adenine + ribose-5-phosphate  (cytosol)
   Genes: smc02386
   Note: PROTEIN_ASSOCIATION:amn;KEGG_RID:R00182;PROTEIN_CLASS:3.2.2.4

6. Deoxyadenosine:orthophosphate ribosyltransferase (rxn01859_c0), EC 2.4.2.1
   H+ + Phosphate + Deoxyadenosine <-> deoxyribose-1-phosphate + Adenine  (cytosol)
   Genes: smc00850
   Note: PROTEIN_ASSOCIATION:(smc00850 or deoD);KEGG_RID:R02557;PROTEIN_CLASS:2.4.2.4

7. Deoxyinosine:orthophosphate ribosyltransferase (rxn01985_c0), EC 2.4.2.1, 2.4.2.4
   H+ + Phosphate + Deoxyinosine <-> deoxyribose-1-phosphate + HYXN  (cytosol)
   Genes: smc00850
   Note: PROTEIN_ASSOCIATION:(smc00850 or deoD);KEGG_RID:R02748;PROTEIN_CLASS:2.4.2.4

8. inosine:orthophosphate ribosyltransferase (rxn01358_c0), EC 2.4.2.1, 2.4.2.15
   H+ + Phosphate + Inosine <-> Ribose 1-phosphate + HYXN  (cytosol)
   Genes: smc00850
   Note: PROTEIN_ASSOCIATION:(smc00850 or deoD);KEGG_RID:R01863;PROTEIN_CLASS:2.4.2.15

9. ATP:sulfate adenylyltransferase (rxn00379_c0), EC 2.7.7.4
   H+ + ATP + Sulfate <-> PPi + APS  (cytosol)
   Genes: (smc00091) or (smc00090)
   Note: PROTEIN_ASSOCIATION:((cysD or nodP1 or nodP2) or (nodQ2 or cysN or nodQ1));KEGG_RID:R00529;PROTEIN_CLASS:2.7.7.4

10. IMP 1,2-hydrolase (decyclizing) (rxn00832_c0), EC 2.1.2.3, 3.5.4.10
   H2O + IMP <-> FAICAR  (cytosol)
   Genes: smc04088 and smc04088
   Note: PROTEIN_ASSOCIATION:(purH and purH);KEGG_RID:R01127;PROTEIN_CLASS:3.5.4.10

11. 10-Formyltetrahydrofolate:5'-phosphoribosyl-5-amino-4- (rxn03137_c0), EC 2.1.2.3
   10-Formyltetrahydrofolate + AICAR <-> Tetrahydrofolate + FAICAR  (cytosol)
   Genes: smc04088 and smc04088
   Note: PROTEIN_ASSOCIATION:(purH and purH);KEGG_RID:R04560;PROTEIN_CLASS:2.1.2.3

12. 10-Formyltetrahydrofolate:5'-phosphoribosylglycinamide (rxn03004_c0), EC 2.1.2.2
   10-Formyltetrahydrofolate + GAR <-> H+ + Tetrahydrofolate + N-Formyl-GAR  (cytosol)
   Genes: smc00614
   Note: PROTEIN_ASSOCIATION:purN;KEGG_RID:R04325;PROTEIN_CLASS:2.1.2.2

13. 5'-Phosphoribosylformylglycinamide:L-glutamine amido-ligase (rxn03084_c0), EC 6.3.5.3
   ATP + H2O + L-Glutamine + N-Formyl-GAR -> H+ + ADP + Phosphate + L-Glutamate + 5'-Phosphoribosylformylglycinamidine  (cytosol)
   Genes: smc00494 and smc00488 and smc00493
   Note: PROTEIN_ASSOCIATION:(smc00494 and purL and purQ);KEGG_RID:R04463;PROTEIN_CLASS:6.3.5.3

14. 2-(Formamido)-N1-(5-phosphoribosyl)acetamidine cyclo-ligase (rxn02937_c0), EC 6.3.3.1
   ATP + 5'-Phosphoribosylformylglycinamidine <-> H+ + ADP + Phosphate + AIR  (cytosol)
   Genes: smc00615
   Note: PROTEIN_ASSOCIATION:purM;KEGG_RID:R04208;PROTEIN_CLASS:6.3.3.1

15. ATP:AMP phosphotransferase (rxn01127_c0), EC 2.7.4.11, 2.7.4.3
   ATP + dAMP <-> ADP + dADP  (cytosol)
   Genes: smc01288
   Note: PROTEIN_ASSOCIATION:adk;KEGG_RID:R01547;PROTEIN_CLASS:2.7.4.3

16. ATP:nucleoside-diphosphate phosphatransferase (rxn00839_c0), EC 2.7.4.6
   ATP + dADP <-> ADP + dATP  (cytosol)
   Genes: smc00595
   Note: PROTEIN_ASSOCIATION:ndk;KEGG_RID:R01137;PROTEIN_CLASS:2.7.4.6

17. 1-(5-Phosphoribosyl)-5-amino-4-carboxyimidazole:L-aspartate ligase (rxn03147_c0), EC 6.3.2.6
   ATP + 5'-Phosphoribosyl-4-carboxy-5-aminoimidazole + L-Aspartate -> 2 H+ + ADP + Phosphate + SAICAR  (cytosol)
   Genes: smc00495
   Note: PROTEIN_ASSOCIATION:purC;KEGG_RID:R04591;PROTEIN_CLASS:6.3.2.6

18. 1-(5'-Phosphoribosyl)-5-amino-4-(N-succinocarboxamide)-imidazole (rxn03136_c0), EC 4.3.2.2
   SAICAR <-> Fumarate + AICAR  (cytosol)
   Genes: smc00508
   Note: PROTEIN_ASSOCIATION:purB;KEGG_RID:R04559;PROTEIN_CLASS:4.3.2.2

19. N6-(1,2-Dicarboxyethyl)AMP AMP-lyase (rxn00800_c0), EC 4.3.2.2
   Adenylosuccinate <-> Fumarate + AMP  (cytosol)
   Genes: smc00508
   Note: PROTEIN_ASSOCIATION:purB;KEGG_RID:R01083;PROTEIN_CLASS:4.3.2.2

20. ATP:nucleoside-diphosphate phosphatransferase (rxn00515_c0), EC 2.7.4.6
   ATP + IDP <-> ADP + ITP  (cytosol)
   Genes: smc00595
   Note: PROTEIN_ASSOCIATION:ndk;KEGG_RID:R00722;PROTEIN_CLASS:2.7.4.6

21. 5-Phosphoribosylamine:pyrophosphate phosphoribosyltransferase (rxn00790_c0), EC 2.4.2.14
   H2O + L-Glutamine + PRPP -> PPi + L-Glutamate + 5-Phosphoribosylamine  (cytosol)
   Genes: smc00554
   Note: PROTEIN_ASSOCIATION:purF;KEGG_RID:R01072;PROTEIN_CLASS:2.4.2.14

22. 5-Phospho-D-ribosylamine:glycine ligase (ADP-forming) (rxn02895_c0), EC 6.3.4.13
   Glycine + ATP + 5-Phosphoribosylamine -> H+ + ADP + Phosphate + GAR  (cytosol)
   Genes: smc00993
   Note: PROTEIN_ASSOCIATION:purD;KEGG_RID:R04144;PROTEIN_CLASS:6.3.4.13

23. IMP:NAD+ oxidoreductase (rxn00834_c0), EC 1.1.1.205
   H2O + NAD + IMP <-> H+ + NADH + XMP  (cytosol)
   Genes: smc00815
   Note: PROTEIN_ASSOCIATION:guaB;KEGG_RID:R01130;PROTEIN_CLASS:1.1.1.205

24. Xanthosine-5'-phosphate:L-glutamine amido-ligase (AMP-forming) (rxn00917_c0), EC 6.3.5.2
   ATP + H2O + L-Glutamine + XMP -> H+ + PPi + L-Glutamate + AMP + GMP  (cytosol)
   Genes: smc00394
   Note: PROTEIN_ASSOCIATION:guaA;KEGG_RID:R01231;PROTEIN_CLASS:6.3.5.2

25. ATP:(d)GMP phosphotransferase (rxn00239_c0), EC 2.7.4.8
   ATP + GMP <-> ADP + GDP  (cytosol)
   Genes: smc00577
   Note: PROTEIN_ASSOCIATION:(gmk or smb21170);KEGG_RID:R00332;PROTEIN_CLASS:2.7.4.8

26. ATP:AMP phosphotransferase (rxn00097_c0), EC 2.7.4.3
   ATP + AMP <-> 2 ADP  (cytosol)
   Genes: smc01288
   Note: PROTEIN_ASSOCIATION:adk;KEGG_RID:R00127;PROTEIN_CLASS:2.7.4.3

27. 1-(5-Phospho-D-ribosyl)-5-amino-4-imidazolecarboxylate carboxy-lyase (rxn02938_c0), EC 4.1.1.21
   H+ + 5'-Phosphoribosyl-4-carboxy-5-aminoimidazole -> CO2 + AIR  (cytosol)
   Genes: smc04002 or smc04001
   Note: PROTEIN_ASSOCIATION:(purK or purE);KEGG_RID:R04209;PROTEIN_CLASS:4.1.1.21

28. IMP:L-aspartate ligase (GDP-forming) (rxn00838_c0), EC 6.3.4.4
   L-Aspartate + GTP + IMP -> 2 H+ + Phosphate + GDP + Adenylosuccinate  (cytosol)
   Genes: smc00643
   Note: PROTEIN_ASSOCIATION:purA;KEGG_RID:R01135;PROTEIN_CLASS:6.3.4.4

29. ATP:(d)GMP phosphotransferase (rxn01509_c0), EC 2.7.4.12, 2.7.4.8
   ATP + dGMP <-> ADP + dGDP  (cytosol)
   Genes: smc00577
   Note: PROTEIN_ASSOCIATION:(gmk or smb21170);KEGG_RID:R02090;PROTEIN_CLASS:2.7.4.8

30. ATP:nucleoside-diphosphate phosphatransferase (rxn01353_c0), EC 2.7.4.6
   ATP + dGDP <-> ADP + dGTP  (cytosol)
   Genes: smc00595
   Note: PROTEIN_ASSOCIATION:ndk;KEGG_RID:R01857;PROTEIN_CLASS:2.7.4.6

31. ATP:nucleoside-diphosphate phosphatransferase (rxn00237_c0), EC 2.7.4.6
   ATP + GDP <-> ADP + GTP  (cytosol)
   Genes: smc00595
   Note: PROTEIN_ASSOCIATION:ndk;KEGG_RID:R00330;PROTEIN_CLASS:2.7.4.6

32. ATP phosphohydrolase (protein-secreting) (rxn00062_c0), EC 3.6.1.15, 3.6.1.3, 3.6.1.5
   ATP + H2O -> H+ + ADP + Phosphate  (cytosol)
   Genes: unknown gene
   Note: PROTEIN_ASSOCIATION:Unknown;KEGG_RID:R00086;PROTEIN_CLASS:3.6.3.50

33. Ribonucleotide reductase: ADP (rxn05231), EC 1.17.4.1
   ADP + trdrd -> H2O + trdox + dADP  (cytosol)
   Genes: smc01237
   Note: PROTEIN_ASSOCIATION:nrdJ;PROTEIN_CLASS:1.17.4.1

34. Ribonucleotide reductase: GDP (rxn05233), EC 1.17.4.1
   trdrd + GDP -> H2O + trdox + dGDP  (cytosol)
   Genes: smc01237
   Note: PROTEIN_ASSOCIATION:nrdJ;PROTEIN_CLASS:1.17.4.1

Genes: smc00615, smc00850, smc00091, smc00090, smc04088, smc00595, smc01288, smc00577, smc00508, smc00495, smc00494, smc00488, smc00493, smc00394, smc00554, smc00815, smc02386, smc04002, smc04001, smc00643, smc00614, smc00993, smc01237